The Consensus Genome-Scale Metabolic Model of Yeast (hongzhonglu/digital_cell_course): Dipeptidases
Organism: Saccharomyces cerevisiae S288C
12 reactions and 3 genes.

1. Methionine aminopeptidase 2 (MAP 2) (MetAP 2) (EC 3.4.11.18) (Peptidase M) (r_4156)
   H2O + Met-Ala <-> L-methionine + L-alanine  (vacuole)
   Genes: MAP2 [YBL091C] or MAP1 [YLR244C]
   Note: added after new annotation (PR #142)

2. Vacuolar aminopeptidase 1 (EC 3.4.11.22) (Aminopeptidase yscI) (Leucine aminopeptidase IV) (LAPIV) (Lysosomal aminopeptidase III) (Polypeptidase) (Vacuolar aminopeptidase I) (r_4203)
   H2O + Ala-Gly <-> L-alanine + L-glycine  (vacuole)
   Genes: APE1 [YKL103C]
   Note: added after new annotation (PR #142)

3. Vacuolar aminopeptidase 1 (EC 3.4.11.22) (Aminopeptidase yscI) (Leucine aminopeptidase IV) (LAPIV) (Lysosomal aminopeptidase III) (Polypeptidase) (Vacuolar aminopeptidase I) (r_4204)
   H2O + Ala-Leu <-> L-leucine + L-alanine  (vacuole)
   Genes: APE1 [YKL103C]
   Note: added after new annotation (PR #142)

4. dipeptidase (r_4362), EC 3.4.13.18
   H2O + Gly-Met -> L-methionine + L-glycine  (vacuole)
   MetaNetX MNXR123343
   Note: added after the Biolog update (PR #149); rhea:37323;Gly-Met_N Source

5. dipeptidase (r_4386), EC 3.4.13.18
   H2O + Ala-Asp -> L-aspartate + L-alanine  (vacuole)
   MetaNetX MNXR123344
   Note: added after the Biolog update (PR #149); rhea:37267;Ala-Asp_N Source

6. L-alanyl-gamma-L-glutamate peptidase (r_4409), EC 3.4.13.18
   H2O + Ala-Glu -> L-glutamate + L-alanine  (vacuole)
   MetaNetX MNXR101011
   Note: added after the Biolog update (PR #149); rhea:29335;Ala-Glu_N Source

7. cytosol nonspecific dipeptidase (r_4414), EC 3.4.13.18
   H2O + Ala-Gln -> L-glutamine + L-alanine  (vacuole)
   MetaNetX MNXR123345
   Note: added after the Biolog update (PR #149); rhea:37275;Ala-Gln_N Source

8. Cytosol non-specific dipeptidase (r_4415), EC 3.4.13.18
   H2O + Ala-His -> L-histidine + L-alanine  (vacuole)
   MetaNetX MNXR123347
   Note: added after the Biolog update (PR #149); rhea:37283;Ala-His_N Source

9. Cytosol non-specific dipeptidase (r_4416), EC 3.4.13.18
   H2O + Ala-Thr -> L-alanine + L-threonine  (vacuole)
   MetaNetX MNXR123349
   Note: added after the Biolog update (PR #149); rhea:37299;Ala-Thr_N Source

10. Cytosol non-specific dipeptidase (r_4417), EC 3.4.13.18
   H2O + Gly-Asn -> L-asparagine + L-glycine  (vacuole)
   MetaNetX MNXR123350
   Note: added after the Biolog update (PR #149); rhea:37307;Gly-Asn_N Source

11. Cytosol non-specific dipeptidase (r_4418), EC 3.4.13.18
   H2O + Gly-Gln -> L-glutamine + L-glycine  (vacuole)
   MetaNetX MNXR123351
   Note: added after the Biolog update (PR #149); rhea:37315;Gly-Gln_N Source

12. cytosol nonspecific dipeptidase (r_4439), EC 3.4.13.18
   H2O + Gly-Glu -> L-glutamate + L-glycine  (vacuole)
   MetaNetX MNXR123352
   Note: added after the Biolog update (PR #149); rhea:36463;Gly-Glu_N Source